Pathway: Biosynthesis of various plant secondary metabolites - Prochlorococcus marinus NATL2A
KEGG pathway pmn00999
Organism: Prochlorococcus marinus NATL2A (Prokaryotes > Bacteria > Cyanobacteriota > Prochlorococcus)
The steps and any description are KEGG's general ones. This genome's genes are matched to them by orthology.
Class: Metabolism > Biosynthesis of other secondary metabolites

Reactions:
- L-Methionine => S-Adenosyl-L-methionine. Orthophosphate + Diphosphate + S-Adenosyl-L-methionine <=> ATP + L-Methionine + H2O (R00177, EC 2.5.1.6). Catalysed by S-adenosylmethionine synthetase: PMN2A_1687.
- cis-beta-D-Glucosyl-2-hydroxycinnamate => cis-2-Hydroxycinnamate. cis-beta-D-Glucosyl-2-hydroxycinnamate + H2O <=> cis-2-Hydroxycinnamate + D-Glucose (R04998, EC 3.2.1.21). Catalysed by beta-glucosidase: PMN2A_1481.
